One subsystem of 1262878.0 (lanl/friendlyNets), a genome-scale metabolic model of Eubacterium sp. CAG:115: 10 reactions and 10 genes.
The model file names no subsystems; reactions are grouped by the subsystem or pathway that their identifiers have in BiGG, VMH, KEGG or MetaCyc, so a group may be only a fragment of its pathway.

reaction | equation | compartment | EC | gene rule | PMID
acetyl-CoA:3-methyl-2-oxobutanoate C-acetyltransferase (thioester-hydrolysing, carboxymethyl-forming) | H2O + Acetyl-CoA + 3-Methyl-2-oxobutanoate -> 2-Isopropylmalate + CoA + H+ | cytosol | 2.3.3.13, 4.1.3.12 | CCY72272.1 | -
2-Isopropylmalate hydro-lyase | 2-Isopropylmalate <-> H2O + 2-Isopropylmaleate | cytosol | 4.2.1.33 | CCY73998.1 or CCY73997.1 or (CCY73997.1 and CCY73998.1) | -
3-Isopropylmalate hydro-lyase | 3-Isopropylmalate <-> 2-Isopropylmaleate + H2O | cytosol | 4.2.1.33 | CCY73998.1 or CCY73997.1 or (CCY73997.1 and CCY73998.1) | -
(R)-2,3-Dihydroxy-3-methylpentanoate:NADP+ oxidoreductase (isomerizing) | 2,3-Dihydroxy-3-methylvalerate + NADP <-> (R)-3-Hydroxy-3-methyl-2-oxopentanoate + NADPH + H+ | cytosol | 1.1.1.86 | CCY75018.1 | -
3-Isopropylmalate:NAD+ oxidoreductase | NAD + 3-Isopropylmalate <-> 2-isopropyl-3-oxosuccinate + NADH + H+ | cytosol | 1.1.1.85 | CCY73995.1 | -
2-Oxo-4-methyl-3-carboxypentanoate decarboxylation | H+ + 2-isopropyl-3-oxosuccinate -> CO2 + 4MOP | cytosol | - | - | -
(R)-2,3-Dihydroxy-3-methylpentanoate hydro-lyase | 2,3-Dihydroxy-3-methylvalerate -> H2O + 3MOP | cytosol | 4.2.1.9 | CCY73096.1 | -
(2R,3S)-3-methylmalate:NAD+ oxidoreductase | NADH + CO2 + 2-Oxobutyrate <-> D-erythro-3-Methylmalate + NAD | cytosol | 1.1.1.85 | CCY73995.1 | -
(R)-2,3-Dihydroxy-3-methylbutanoate:NADP+ oxidoreductase (isomerizing) | NADP + 2,3-Dihydroxy-isovalerate <-> 2-Oxo-3-hydroxyisovalerate + NADPH + H+ | cytosol | 1.1.1.86 | CCY75018.1 | -
pyruvate:2-oxobutanoate acetaldehydetransferase (decarboxylating) | Pyruvate + H+ + 2-Oxobutyrate -> 2-Aceto-2-hydroxybutanoate + CO2 | cytosol | 2.2.1.6 | CCY75024.1 or CCY73060.1 or CCY73061.1 or CCY75023.1 | -

Genes: CCY72272.1, CCY75018.1, CCY73998.1, CCY73997.1, CCY73995.1, CCY73096.1, CCY75024.1, CCY73060.1, CCY73061.1, CCY75023.1

Subsystem: Valine, leucine and isoleucine biosynthesis